bin26.fa_assembly.RAST.mdl (vicru93/Community-scale-metabolic-modelling-in-AD): Murein Recycling
Organism: an organism or community that the file does not name
6 reactions and 10 genes.
The model file names no subsystems; reactions are grouped by the subsystem or pathway that their identifiers have in BiGG, VMH, KEGG or MetaCyc, so a group may be only a fragment of its pathway.

reaction | equation | compartment | EC | gene rule | PMID
murein D,D-endopeptidase (murein4px4p) (periplasm) | H2O + two disacharide linked murein units, tetrapeptide corsslinked tetrapeptide (A2pm->D-ala) (middle of chain) ⇌ two linked disacharide tetrapeptide murein units (uncrosslinked, middle of chain) | cytosol | - | bin26.fa_assembly.RAST.CDS.148_mRNA and bin26.fa_assembly.RAST.CDS.148 and bin26.fa_assembly.RAST.CDS.149 and bin26.fa_assembly.RAST.CDS.149_mRNA and bin26.fa_assembly.RAST.CDS.150_mRNA and bin26.fa_assembly.RAST.CDS.150 | -
N-Acetyl-D-glucosamine(anhydrous)N-Acetylmuramyl-tripeptide amidase | H2O + N-Acetyl-D-glucosamine(anhydrous)N-Acetylmuramyl-tripeptide ⇌ L-alanine-D-glutamate-meso-2,6-diaminoheptanedioate + N-Acetyl-D-glucosamine(anhydrous)N-Acetylmuramic acid | cytosol | - | bin26.fa_assembly.RAST.CDS.270_mRNA and bin26.fa_assembly.RAST.CDS.14 and bin26.fa_assembly.RAST.CDS.14_mRNA and bin26.fa_assembly.RAST.CDS.270 | -
anhydrous-N-Acetylmuramyl-tripeptide amidase | H2O + 1,6-anhydrous-N-Acetylmuramyl-tripeptide ⇌ L-alanine-D-glutamate-meso-2,6-diaminoheptanedioate + 1,6-anhydrous-N-Acetylmuramate | cytosol | - | bin26.fa_assembly.RAST.CDS.270_mRNA and bin26.fa_assembly.RAST.CDS.14 and bin26.fa_assembly.RAST.CDS.14_mRNA and bin26.fa_assembly.RAST.CDS.270 | -
anhydrous-N-Acetylmuramyl-tetrapeptide amidase | H2O + 1,6-anhydrous-N-Acetylmuramyl-tetrapeptide ⇌ L-alanine-D-glutamate-meso-2,6-diaminoheptanedioate-D-alanine + 1,6-anhydrous-N-Acetylmuramate | cytosol | - | bin26.fa_assembly.RAST.CDS.270_mRNA and bin26.fa_assembly.RAST.CDS.14 and bin26.fa_assembly.RAST.CDS.14_mRNA and bin26.fa_assembly.RAST.CDS.270 | -
N-Acetyl-D-glucosamine(anhydrous)N-Acetylmuramyl-tetrapeptide amidase | H2O + N-Acetyl-D-glucosamine(anhydrous)N-Acetylmuramyl-tetrapeptide ⇌ L-alanine-D-glutamate-meso-2,6-diaminoheptanedioate-D-alanine + N-Acetyl-D-glucosamine(anhydrous)N-Acetylmuramic acid | cytosol | - | bin26.fa_assembly.RAST.CDS.270_mRNA and bin26.fa_assembly.RAST.CDS.14 and bin26.fa_assembly.RAST.CDS.14_mRNA and bin26.fa_assembly.RAST.CDS.270 | -
murein D,D-endopeptidase (murein4px4px4p) (periplasm) | H2O + three disacharide linked murein units (tetrapeptide crosslinked tetrapeptide (A2pm->D-ala) & tetrapeptide corsslinked tetrapeptide (A2pm->D-ala)) (middle of chain) ⇌ three disacharide linked murein units (tetrapeptide crosslinked tetrapeptide (A2pm->D-ala), one uncrosslinked tetrapaptide) (middle of chain) | cytosol | - | bin26.fa_assembly.RAST.CDS.148_mRNA and bin26.fa_assembly.RAST.CDS.148 and bin26.fa_assembly.RAST.CDS.149 and bin26.fa_assembly.RAST.CDS.149_mRNA and bin26.fa_assembly.RAST.CDS.150_mRNA and bin26.fa_assembly.RAST.CDS.150 | -